A KEGG organism pathway
Organism: Chlamydia trachomatis E/150 (Prokaryotes > Bacteria > Chlamydiota > Chlamydia)
Projected from a reference pathway through KEGG orthologs, so not all of it need apply to this organism.

Reaction sequence 1 (genes listed for only part of it):
1) sn-Glycerol 3-phosphate => 1-Acyl-sn-glycerol 3-phosphate. sn-Glycerol 3-phosphate + Acyl-CoA <=> 1-Acyl-sn-glycerol 3-phosphate + CoA (R00851, EC 2.3.1.15). Catalysed by glycerol-3-phosphate O-acyltransferase: E150_04320.
2) 1-Acyl-sn-glycerol 3-phosphate => Phosphatidate. Phosphatidate + CoA <=> 1-Acyl-sn-glycerol 3-phosphate + Acyl-CoA (R02241, EC 2.3.1.51). Catalysed by 1-acyl-sn-glycerol-3-phosphate acyltransferase: E150_02395, E150_04135.
3) Phosphatidate => 1,2-Diacyl-sn-glycerol. Reaction R02239. No gene is listed for this step.
4) 1,2-Diacyl-sn-glycerol => Triacylglycerol. Reaction R02251. No gene is listed for this step.

Further reactions:
- Acyl-[acyl-carrier protein] => Acyl phosphate. Acyl-[acyl-carrier protein] + Orthophosphate <=> Acyl phosphate + Acyl-carrier protein (R12240, EC 2.3.1.274). Catalysed by phosphate acyltransferase: E150_04340.

The pathway described above: Glycerolipid metabolism - Chlamydia trachomatis E/150
KEGG pathway ctk00561
Class: Metabolism > Lipid metabolism
